One subsystem of blankName (saracardoso/Metabolic_Models), a genome-scale metabolic model of Homo sapiens: 21 reactions and 45 genes.

- ATP + CoA + propanoate → AMP + PPi + propanoyl-CoA in the cytosol. MAR00153 (EC 6.2.1.17, 6.2.1.1, 3.1.2.2), encoded by ACSS3 or ACSS2 or ACSS1. PMID 11013297, 11013297, 10843999, 11150295, 1924964, 2009071, 7341659. Closed in the default model.
- AMP + H+ + propanoyl-CoA → CoA + propinol adenylate in the cytosol. MAR04331 (EC 6.2.1.17, 6.2.1.1), encoded by ACSS3 or ACSS2 or ACSS1. PMID 10843999, 1924964, 2009071, 2884217, 7341659. Closed in the default model.
- H2O + OAA + propanoyl-CoA → 2-methylcitrate + CoA + H+ in the cytosol. MAR08078, no gene assigned.
- 2-oxobutyrate + CoA + NAD+ → CO2 + NADH + propanoyl-CoA in the mitochondria. MAR03800 (EC 1.2.7.2), encoded by BCKDHB and DLD and DBT and BCKDHA. PMID 2649080, 283398, 3718468, 9381974. Closed in the default model.
- FAD + propanoyl-CoA → acrylyl-CoA + FADH2 in the mitochondria. MAR03212 (EC 1.3.99.3), encoded by ACAD10 or ACADM or ACADS or ACAD8 or ACAD9 or ACADSB or ACAD11. Closed in the default model.
- AMP + PPi + propanoyl-CoA → ATP + CoA + propanoate in the mitochondria. MAR03797 (EC 6.2.1.17), encoded by ACSS3 or ACSS2 or ACSS1. PMID 10843999, 11150295, 1924964, 2009071, 7341659. Closed in the default model.
- ATP + H+ + propanoate → PPi + propinol adenylate in the mitochondria. MAR04460 (EC 6.2.1.1, 6.2.1.17), encoded by ACSS3 or ACSS2 or ACSS1. PMID 10843999, 1924964, 2009071, 2884217, 7341659. Closed in the default model.
- 2 propanoyl-CoA ⇌ CoA + 2-Methyl-3-Oxo-Valeryl Coenzyme A in the mitochondria. Formation of 2-Methyl-3-Oxo-Valeryl Coa (EC 2.3.1.9), encoded by ACAT1.
- H2O + 2-Methyl-3-Oxo-Valeryl Coenzyme A → CoA + H+ + 2-Methyl-3-Oxo-Valerate in the mitochondria. Formation of 2-Methyl-3-Oxo-Valerate, no gene assigned.
- H+ + malonyl-CoA → acetyl-CoA + CO2 in the cytosol. MAR04105 (EC 4.1.1.9), encoded by MLYCD. PMID 101148, 10455107, 15003260, 4180063, 4731972, 5578610, 9869665. Closed in the default model.
- H+ + malonyl-CoA → acetyl-CoA + CO2 in the mitochondria. MAR04106 (EC 4.1.1.9), encoded by MLYCD. PMID 101148, 10455107, 15003260, 4180063, 4731972, 5578610, 9869665. Closed in the default model.
- H+ + malonyl-CoA → acetyl-CoA + CO2 in the peroxisome. MAR04107 (EC 4.1.1.9), encoded by MLYCD. PMID 101148, 10455107, 15003260, 4180063, 4731972, 5578610, 9869665. Closed in the default model.
- ATP + H+ + propanoate → PPi + propinol adenylate in the cytosol. MAR04459 (EC 6.2.1.1, 6.2.1.17), encoded by ACSS3 or ACSS2 or ACSS1. PMID 10843999, 1924964, 2009071, 2884217, 7341659. Closed in the default model.
- acetoacetate + H+ → acetone + CO2 in the mitochondria. MAR04464 (EC 4.1.1.4), no gene assigned. PMID 4076528, 4624981, 963888.
- 3-hydroxypropionyl-CoA + H2O → CoA + H+ + hydracrylate in the mitochondria. MAR04741 (EC 3.1.2.4), encoded by HIBCH. PMID 10989434, 8188708, 8824301.
- hydracrylate + NAD+ → 3-oxopropanoate + H+ + NADH in the mitochondria. MAR04497 (EC 1.1.1.59), encoded by DHCR24. PMID 13672942. Closed in the default model.
- 3-oxopropanoate + CoA + NAD+ → acetyl-CoA + CO2 + NADH in the mitochondria. MAR04282 (EC 1.2.1.18, 1.2.1.27), encoded by ALDH6A1. PMID 10989432, 1527093, 2768248, 4285894. Closed in the default model.
- 2 H+ + malonyl-CoA + NADPH → H2O + NADP+ + 3-oxopropionyl-CoA in the mitochondria. MAR09803, no gene assigned. Closed in the default model.
- 3-hydroxypropionyl-CoA + NADP+ → H+ + NADPH + 3-oxopropionyl-CoA in the mitochondria. MAR09804 (EC 1.1.1.-), encoded by HSD17B14 or HSD3B7 or DHRS2 or HTATIP2 or RDH10 or MDH1B or RDH12 or CBR4 or CTBP1 or RDH13 or BDH2 or HSD11B1L or SDR9C7 or SDR16C5 or HSD11B2 or SDR42E2 or SDR42E1 or WWOX or AKR1C1 or ADH5 or AKR1B10 or HSD17B11 or AKR1C4 or HSD17B8 or AKR1B15 or RDH14. Closed in the default model.
- ATP + CoA + propanoate → ADP + Pi + propanoyl-CoA in the cytosol. Acetate Coenzyme A Ligase (ADP-Forming) (EC 6.2.1.13), encoded by ACSS2. PMID 10843999. Closed in the default model.
- H+ + NADH + 2-Methyl-3-Oxo-Valerate ⇌ NAD+ + 2-Methyl-3-Hydroxy-Valerate in the cytosol. Formation of 2-Methyl-3-Hydroxy-Valerate, no gene assigned.

Subsystem: Propanoate metabolism